CS_bin_15_pep (JianfengLiu1/Biohydrogen_GEMs_iMeta): Nucleotide Salvage Pathway
Organism: an organism or community that the file does not name
103 reactions and 38 genes.
The model file names no subsystems; reactions are grouped by the subsystem or pathway that their identifiers have in BiGG, VMH, KEGG or MetaCyc, so a group may be only a fragment of its pathway.

1. Adenylate kinase (ADK1), EC 2.7.4.3
   AMP + ATP <=> 2 ADP  (cytosol)
   Genes: CS_bin_15_GM000186 or CS_bin_15_GM000187

2. Adentylate kinase (GTP) (ADK3), EC 2.7.4.10, 2.7.4.4
   AMP + GTP <=> ADP + GDP  (cytosol)
   Genes: CS_bin_15_GM000186 or CS_bin_15_GM000187 or CS_bin_15_GM001849

3. AMP nucleosidase (AMPN), EC 3.2.2.4
   AMP + H2O => Adenine + Alpha-D-Ribose 5-phosphate  (cytosol)
   Genes: CS_bin_15_GM001813

4. Adenine deaminase (ADD), EC 3.5.4.2
   Adenine + H2O + H+ => Hypoxanthine + Ammonium  (cytosol)
   Genes: CS_bin_15_GM000049

5. Hypoxanthine phosphoribosyltransferase (Hypoxanthine) (HXPRT), EC 2.4.2.8
   Hypoxanthine + 5-Phospho-alpha-D-ribose 1-diphosphate => IMP + Diphosphate  (cytosol)
   Genes: CS_bin_15_GM000188

6. 5'-nucleotidase (IMP) (NTD11), EC 3.1.3.5, 3.1.3.99
   H2O + IMP => Inosine + Phosphate  (cytosol)
   Genes: CS_bin_15_GM001473

7. Purine-nucleoside phosphorylase (Inosine) (PUNP5), EC 2.4.2.1, 2.4.2.15
   Inosine + Phosphate <=> Hypoxanthine + Alpha-D-Ribose 1-phosphate  (cytosol)
   Genes: CS_bin_15_GM001769

8. Purine-nucleoside phosphorylase (Deoxyinosine) (PUNP6), EC 2.4.2.1, 2.4.2.4
   Deoxyinosine + Phosphate <=> 2-Deoxy-D-ribose 1-phosphate + Hypoxanthine  (cytosol)
   Genes: CS_bin_15_GM001769

9. Deoxyuridine phosphorylase (DURIPP), EC 2.4.2.1, 2.4.2.2, 2.4.2.3, 2.4.2.4
   Deoxyuridine + Phosphate <=> 2-Deoxy-D-ribose 1-phosphate + Uracil  (cytosol)
   Genes: CS_bin_15_GM001769

10. Purine-nucleoside phosphorylase (Deoxyadenosine) (PUNP2), EC 2.4.2.1
   Deoxyadenosine + Phosphate <=> 2-Deoxy-D-ribose 1-phosphate + Adenine  (cytosol)
   Genes: CS_bin_15_GM001769

11. Purine-nucleoside phosphorylase (Deoxyguanosine) (PUNP4), EC 2.4.2.1, 2.4.2.4
   Deoxyguanosine + Phosphate <=> 2-Deoxy-D-ribose 1-phosphate + Guanine  (cytosol)
   Genes: CS_bin_15_GM001769

12. Guanine deaminase (GUAD), EC 3.5.4.3
   Guanine + H2O + H+ => Ammonium + Xanthine  (cytosol)
   Genes: CS_bin_15_GM000888

13. Purine-nucleoside phosphorylase (Xanthosine) (PUNP7), EC 2.4.2.-, 2.4.2.1
   Phosphate + Xanthosine <=> Alpha-D-Ribose 1-phosphate + Xanthine  (cytosol)
   Genes: CS_bin_15_GM001769

14. Purine-nucleoside phosphorylase (Adenosine) (PUNP1), EC 2.4.2.1
   Adenosine + Phosphate <=> Adenine + Alpha-D-Ribose 1-phosphate  (cytosol)
   Genes: CS_bin_15_GM001769

15. Purine-nucleoside phosphorylase (Guanosine) (PUNP3), EC 2.4.2.1, 2.4.2.15
   Guanosine + Phosphate <=> Guanine + Alpha-D-Ribose 1-phosphate  (cytosol)
   Genes: CS_bin_15_GM001769

16. Guanine phosphoribosyltransferase (GUAPRT), EC 2.4.2.22, 2.4.2.7, 2.4.2.8
   Guanine + 5-Phospho-alpha-D-ribose 1-diphosphate => GMP + Diphosphate  (cytosol)
   Genes: CS_bin_15_GM000188

17. Guanylate kinase (GMP:ATP) (GK1), EC 2.7.4.8
   ATP + GMP <=> ADP + GDP  (cytosol)
   Genes: CS_bin_15_GM001849

18. 5'-nucleotidase (GMP) (NTD9), EC 3.1.3.5
   GMP + H2O => Guanosine + Phosphate  (cytosol)
   Genes: CS_bin_15_GM000557 or CS_bin_15_GM000808 or CS_bin_15_GM001473

19. Xanthine phosphoribosyltransferase (XPPT), EC 2.4.2.22, 2.4.2.8
   5-Phospho-alpha-D-ribose 1-diphosphate + Xanthine => Diphosphate + Xanthosine 5'-phosphate  (cytosol)

20. 5'-nucleotidase (XMP) (NTD10), EC 3.1.3.5
   H2O + Xanthosine 5'-phosphate => Phosphate + Xanthosine  (cytosol)
   Genes: CS_bin_15_GM000557 or CS_bin_15_GM000808 or CS_bin_15_GM001473

21. Uracil phosphoribosyltransferase (UPPRT), EC 2.4.2.9
   5-Phospho-alpha-D-ribose 1-diphosphate + Uracil => Diphosphate + UMP  (cytosol)
   Genes: CS_bin_15_GM000929

22. 5'-nucleotidase (UMP) (NTD2), EC 3.1.3.5
   H2O + UMP => Phosphate + Uridine  (cytosol)
   Genes: CS_bin_15_GM000389 or CS_bin_15_GM000557 or CS_bin_15_GM001473

23. Uridine kinase  ATPUridine (URIK1), EC 2.7.1.213, 2.7.1.48
   ATP + Uridine => ADP + H+ + UMP  (cytosol)
   Genes: CS_bin_15_GM001893

24. UMP kinase (UMPK), EC 2.7.4.14, 2.7.4.22, 2.7.4.4
   ATP + UMP <=> ADP + UDP  (cytosol)
   Genes: CS_bin_15_GM001957

25. Uridine kinase (GTP:Uridine) (URIK2), EC 2.7.1.48
   GTP + Uridine => GDP + H+ + UMP  (cytosol)
   Genes: CS_bin_15_GM001893

26. Ap4A synthetase (AP4AS), EC 2.7.7
   2 ATP + H+ => P1,P4-Bis(5'-adenosyl) tetraphosphate + Diphosphate  (cytosol)
   Genes: CS_bin_15_GM000402

27. Ap4A hydrolase (AP4AH), EC 3.6.1.41
   P1,P4-Bis(5'-adenosyl) tetraphosphate + H2O => 2 ADP + 2 H+  (cytosol)

28. ATP amine hydrolysis (spontaneous) (ATPHs), EC 3.5.4.17, 3.5.4.18
   ATP + H2O + H+ => ITP + Ammonium  (cytosol)
   Genes: none (spontaneous)

29. Adentylate kinase (ITP) (ADK4)
   AMP + ITP <=> ADP + IDP  (cytosol)
   Genes: CS_bin_15_GM000186

30. Nucleoside-triphosphatase (ITP) (NTP10), EC 3.6.1.5
   H2O + ITP => H+ + IDP + Phosphate  (cytosol)
   Genes: CS_bin_15_GM001904

31. Nucleoside triphosphate pyrophosphorylase (itp) (NTPP9), EC 3.6.1.-, 3.6.1.8, 3.6.1.9
   H2O + ITP => H+ + IMP + Diphosphate  (cytosol)
   Genes: CS_bin_15_GM000586 or CS_bin_15_GM002028

32. Cytosine deaminase (CSND), EC 3.5.4.1
   Cytosine + H2O + H+ => Ammonium + Uracil  (cytosol)
   Genes: CS_bin_15_GM002007

33. GTP amine hydrolysis (spontaneous) (GTPHs)
   GTP + H2O + H+ => Ammonium + XTP  (cytosol)
   Genes: none (spontaneous)

34. Nucleoside triphosphate pyrophosphorylase (xtp) (NTPP11), EC 3.6.1.-, 3.6.1.66
   H2O + XTP => H+ + Diphosphate + Xanthosine 5'-phosphate  (cytosol)
   Genes: CS_bin_15_GM002028

35. Nucleoside-diphosphate kinase (ATP:GDP) (NDPK1), EC 2.7.4.6
   ATP + GDP <=> ADP + GTP  (cytosol)
   Genes: CS_bin_15_GM000187 or CS_bin_15_GM000470

36. Nucleoside-diphosphate kinase (ATP:UDP) (NDPK2), EC 2.7.4.6
   ATP + UDP <=> ADP + UTP  (cytosol)
   Genes: CS_bin_15_GM000187 or CS_bin_15_GM000470

37. Nucleoside triphosphate pyrophosphorylase (utp) (NTPP8), EC 3.6.1.8, 3.6.1.9
   H2O + UTP => H+ + Diphosphate + UMP  (cytosol)
   Genes: CS_bin_15_GM000586 or CS_bin_15_GM000860

38. Ribonucleoside triphosphate reductase  UTP (RNTR4), EC 1.17.4.2
   Reduced thioredoxin + UTP => DUTP + H2O + Oxidized thioredoxin  (cytosol)
   Genes: CS_bin_15_GM002059

39. DUTP diphosphatase (DUTPDP), EC 3.6.1.-, 3.6.1.23, 3.6.1.9
   DUTP + H2O => DUMP + H+ + Diphosphate  (cytosol)
   Genes: CS_bin_15_GM001464

40. 5'-nucleotidase (dUMP) (NTD1), EC 3.1.3.5, 3.1.3.89
   DUMP + H2O => Deoxyuridine + Phosphate  (cytosol)
   Genes: CS_bin_15_GM000389 or CS_bin_15_GM000557 or CS_bin_15_GM001473

41. Deoxyuridine kinase (ATP:Deoxyuridine) (DURIK1), EC 2.7.1.145, 2.7.1.21
   ATP + Deoxyuridine => ADP + DUMP + H+  (cytosol)
   Genes: CS_bin_15_GM001270

42. Thymidylate synthase (TMDS), EC 2.1.1.45
   DUMP + 5,10-Methylenetetrahydrofolate => 7,8-Dihydrofolate + DTMP  (cytosol)
   Genes: CS_bin_15_GM000292

43. DTMP kinase (DTMPK), EC 2.7.4.12, 2.7.4.13, 2.7.4.9
   ATP + DTMP <=> ADP + DTDP  (cytosol)
   Genes: CS_bin_15_GM001515

44. Nucleoside-diphosphate kinase (ATP:dTDP) (NDPK4), EC 2.7.4.6
   ATP + DTDP <=> ADP + DTTP  (cytosol)
   Genes: CS_bin_15_GM000187 or CS_bin_15_GM000470

45. Nucleoside triphosphate pyrophosphorylase (dttp) (NTPP7), EC 3.6.1.19, 3.6.1.9
   DTTP + H2O => DTMP + H+ + Diphosphate  (cytosol)
   Genes: CS_bin_15_GM000586 or CS_bin_15_GM000860

46. 5'-nucleotidase (dTMP) (NTD5), EC 3.1.3.35, 3.1.3.5, 3.1.3.89
   DTMP + H2O => Phosphate + Thymidine  (cytosol)
   Genes: CS_bin_15_GM000389 or CS_bin_15_GM000557 or CS_bin_15_GM001473

47. Thymidine kinase (ATP:thymidine) (TMDK1), EC 2.7.1.145, 2.7.1.21
   ATP + Thymidine => ADP + DTMP + H+  (cytosol)
   Genes: CS_bin_15_GM001270

48. Uridylate kinase (dUMP) (URIDK2r), EC 2.7.4.13, 2.7.4.4, 2.7.4.9
   ATP + DUMP <=> ADP + DUDP  (cytosol)
   Genes: CS_bin_15_GM001957

49. Nucleoside-diphosphate kinase (ATP:dUDP) (NDPK6), EC 2.7.4.6
   ATP + DUDP <=> ADP + DUTP  (cytosol)
   Genes: CS_bin_15_GM000187 or CS_bin_15_GM000470

50. Nicotinate-nucleotide adenylyltransferase (NNATr), EC 2.7.7.1, 2.7.7.18
   ATP + H+ + Nicotinate D-ribonucleotide <=> Deamino-NAD+ + Diphosphate  (cytosol)

51. 5'-nucleotidase (XMP) (NTD10pp), EC 3.1.3.5
   H2O + Xanthosine 5'-phosphate => Phosphate + Xanthosine  (periplasm)
   Genes: CS_bin_15_GM000808

52. 5'-nucleotidase (IMP) (NTD11pp), EC 3.1.3.5, 3.1.3.99
   H2O + IMP => Inosine + Phosphate  (periplasm)
   Genes: CS_bin_15_GM000808

53. 5'-nucleotidase (dIMP) (periplasm) (NTD12pp)
   DIMP C10H12N4O7P + H2O => Deoxyinosine + Phosphate  (periplasm)
   Genes: CS_bin_15_GM000808

54. 5'-nucleotidase (dUMP) (NTD1pp), EC 3.1.3.5, 3.1.3.89
   DUMP + H2O => Deoxyuridine + Phosphate  (periplasm)
   Genes: CS_bin_15_GM000808

55. 5'-nucleotidase (UMP) (NTD2pp), EC 3.1.3.5
   H2O + UMP => Phosphate + Uridine  (periplasm)
   Genes: CS_bin_15_GM000808

56. 5'-nucleotidase (dCMP) (NTD3pp), EC 3.1.3.5, 3.1.3.89
   DCMP + H2O => Deoxycytidine + Phosphate  (periplasm)
   Genes: CS_bin_15_GM000808

57. 5'-nucleotidase (CMP) (NTD4), EC 3.1.3.5, 3.1.3.91
   CMP + H2O => Cytidine + Phosphate  (cytosol)
   Genes: CS_bin_15_GM000557 or CS_bin_15_GM001473

58. ATP:cytidine 5'-phosphotransferase (CYTDK1), EC 2.7.1.213, 2.7.1.48
   ATP + Cytidine => ADP + CMP + H+  (cytosol)
   Genes: CS_bin_15_GM001893

59. Cytidine kinase (GTP) (CYTDK2), EC 2.7.1.213, 2.7.1.48
   Cytidine + GTP => CMP + GDP + H+  (cytosol)
   Genes: CS_bin_15_GM001893

60. 5'-nucleotidase (CMP) (NTD4pp), EC 3.1.3.5, 3.1.3.91
   CMP + H2O => Cytidine + Phosphate  (periplasm)
   Genes: CS_bin_15_GM000808

61. 5'-nucleotidase (dTMP) (NTD5pp), EC 3.1.3.35, 3.1.3.5, 3.1.3.89
   DTMP + H2O => Phosphate + Thymidine  (periplasm)
   Genes: CS_bin_15_GM000808

62. 5'-nucleotidase (dAMP) (NTD6pp), EC 3.1.3.5, 3.1.3.89
   DAMP + H2O => Deoxyadenosine + Phosphate  (periplasm)
   Genes: CS_bin_15_GM000808

63. 5'-nucleotidase (AMP) (NTD7), EC 3.1.3.5
   AMP + H2O => Adenosine + Phosphate  (cytosol)
   Genes: CS_bin_15_GM000557 or CS_bin_15_GM000808 or CS_bin_15_GM001473

64. Adenosine deaminase (ADA), EC 3.5.4.4
   Adenosine + H2O + H+ => Inosine + Ammonium  (cytosol)
   Genes: CS_bin_15_GM002007

65. Adenosine kinase (ADNK1), EC 2.7.1.20, 2.7.1.74
   Adenosine + ATP => ADP + AMP + H+  (cytosol)
   Genes: CS_bin_15_GM000186 or CS_bin_15_GM001902

66. 5'-nucleotidase (AMP) (NTD7pp), EC 3.1.3.5
   AMP + H2O => Adenosine + Phosphate  (periplasm)
   Genes: CS_bin_15_GM000808

67. 5'-nucleotidase (dGMP) (NTD8pp), EC 3.1.3.5, 3.1.3.89
   DGMP + H2O => Deoxyguanosine + Phosphate  (periplasm)
   Genes: CS_bin_15_GM000808

68. 5'-nucleotidase (GMP) (NTD9pp), EC 3.1.3.5
   GMP + H2O => Guanosine + Phosphate  (periplasm)
   Genes: CS_bin_15_GM000808

69. Nucleoside-triphosphatase (GTP) (NTP3), EC 3.6.1.15, 3.6.1.5, 3.6.5.1, 3.6.5.2, 3.6.5.3, 3.6.5.4, 3.6.5.5, 3.6.5.6
   GTP + H2O => GDP + H+ + Phosphate  (cytosol)
   Genes: CS_bin_15_GM001560 or CS_bin_15_GM001904 or CS_bin_15_GM001975 or CS_bin_15_GM002032 or (CS_bin_15_GM000864 and CS_bin_15_GM001222)

70. Nucleoside triphosphate pyrophosphorylase (gtp) (NTPP2), EC 3.6.1.-, 3.6.1.8, 3.6.1.9
   GTP + H2O => GMP + H+ + Diphosphate  (cytosol)
   Genes: CS_bin_15_GM000586

71. Nucleoside triphosphate pyrophosphorylase (atp) (NTPP6), EC 3.6.1.8, 3.6.1.9
   ATP + H2O => AMP + H+ + Diphosphate  (cytosol)
   Genes: CS_bin_15_GM000586

72. Pyruvate kinase(2) (PYK2), EC 2.7.1.40
   H+ + Phosphoenolpyruvate + UDP => Pyruvate + UTP  (cytosol)
   Genes: CS_bin_15_GM002129

73. Pyruvate kinase(3) (PYK3), EC 2.7.1.40
   GDP + H+ + Phosphoenolpyruvate => GTP + Pyruvate  (cytosol)
   Genes: CS_bin_15_GM002129

74. Ribonucleoside-diphosphate reductase (ADP) (RNDR1), EC 1.17.4.1
   ADP + Reduced thioredoxin => DADP + H2O + Oxidized thioredoxin  (cytosol)
   Genes: CS_bin_15_GM001282 or CS_bin_15_GM002121

75. Deoxyadenylate kinase (DADK), EC 2.7.4.11, 2.7.4.13, 2.7.4.3
   ATP + DAMP <=> ADP + DADP  (cytosol)
   Genes: CS_bin_15_GM000186 or CS_bin_15_GM000187

76. Nucleoside-diphosphate kinase (ATP:dADP) (NDPK8), EC 2.7.4.6
   ATP + DADP <=> ADP + DATP  (cytosol)
   Genes: CS_bin_15_GM000187 or CS_bin_15_GM000470

77. DATP amine hydrolysis (spontaneous) (DATPHs)
   DATP + H2O + H+ => DITP(4-) + Ammonium  (cytosol)
   Genes: none (spontaneous)

78. Nucleoside-triphosphatase (dITP) (NTP11)
   DITP(4-) + H2O => DIDP; 2'-deoxyinosine-5'-diphosphate(3-) + H+ + Phosphate  (cytosol)
   Genes: CS_bin_15_GM002028

79. Nucleoside triphosphate pyrophosphorylase (ditp) (NTPP10), EC 3.6.1.-, 3.6.1.66
   DITP(4-) + H2O => DIMP C10H12N4O7P + H+ + Diphosphate  (cytosol)
   Genes: CS_bin_15_GM000586 or CS_bin_15_GM002028

80. 5'-nucleotidase (dIMP) (NTD12)
   DIMP C10H12N4O7P + H2O => Deoxyinosine + Phosphate  (cytosol)

81. Nucleoside triphosphate pyrophosphorylase (datp) (NTPP5), EC 3.6.1.19, 3.6.1.9
   DATP + H2O => DAMP + H+ + Diphosphate  (cytosol)
   Genes: CS_bin_15_GM000586

82. 5'-nucleotidase (dAMP) (NTD6), EC 3.1.3.5, 3.1.3.89
   DAMP + H2O => Deoxyadenosine + Phosphate  (cytosol)
   Genes: CS_bin_15_GM000557 or CS_bin_15_GM000808 or CS_bin_15_GM001473

83. Deoxyadenosine deaminase (DADA), EC 3.5.4.4
   Deoxyadenosine + H2O + H+ => Deoxyinosine + Ammonium  (cytosol)
   Genes: CS_bin_15_GM002007

84. Ribonucleoside-diphosphate reductase (GDP) (RNDR2), EC 1.17.4.1
   GDP + Reduced thioredoxin => DGDP + H2O + Oxidized thioredoxin  (cytosol)
   Genes: CS_bin_15_GM001282 or CS_bin_15_GM002121

85. Deoxyguanylate kinase (dGMP:ATP) (DGK1), EC 2.7.4.12, 2.7.4.13, 2.7.4.8
   ATP + DGMP <=> ADP + DGDP  (cytosol)
   Genes: CS_bin_15_GM001849

86. Nucleoside-diphosphate kinase (ATP:dGDP) (NDPK5), EC 2.7.4.6
   ATP + DGDP <=> ADP + DGTP  (cytosol)
   Genes: CS_bin_15_GM000187 or CS_bin_15_GM000470

87. Nucleoside triphosphate pyrophosphorylase (dgtp) (NTPP1), EC 3.6.1.-, 3.6.1.19, 3.6.1.9
   DGTP + H2O => DGMP + H+ + Diphosphate  (cytosol)
   Genes: CS_bin_15_GM000586

88. 5'-nucleotidase (dGMP) (NTD8), EC 3.1.3.5, 3.1.3.89
   DGMP + H2O => Deoxyguanosine + Phosphate  (cytosol)
   Genes: CS_bin_15_GM000557 or CS_bin_15_GM000808 or CS_bin_15_GM001473

89. Nucleoside triphosphate tripolyhydrolase (NTPTP1), EC 3.1.5.1
   DGTP + H2O => Deoxyguanosine + Inorganic triphosphate  (cytosol)
   Genes: CS_bin_15_GM000644

90. Ribonucleoside-diphosphate reductase (UDP) (RNDR4), EC 1.17.4.1
   Reduced thioredoxin + UDP => DUDP + H2O + Oxidized thioredoxin  (cytosol)
   Genes: CS_bin_15_GM001282 or CS_bin_15_GM002121

91. Ribonucleoside triphosphate reductase  ATP (RNTR1), EC 1.17.4.2
   ATP + Reduced thioredoxin => DATP + H2O + Oxidized thioredoxin  (cytosol)
   Genes: CS_bin_15_GM002059

92. Ribonucleoside triphosphate reductase  GTP (RNTR2), EC 1.17.4.2
   GTP + Reduced thioredoxin => DGTP + H2O + Oxidized thioredoxin  (cytosol)
   Genes: CS_bin_15_GM002059

93. DCTP deaminase (DCTPD), EC 3.5.4.13
   DCTP + H2O + H+ => DUTP + Ammonium  (cytosol)
   Genes: CS_bin_15_GM001156

94. Deoxycytidine deaminase (DCYTD), EC 3.5.4.5
   Deoxycytidine + H2O + H+ => Deoxyuridine + Ammonium  (cytosol)
   Genes: CS_bin_15_GM001156

95. Nucleoside-diphosphate kinase (ATP:CDP) (NDPK3), EC 2.7.4.6
   ATP + CDP <=> ADP + CTP  (cytosol)
   Genes: CS_bin_15_GM000187 or CS_bin_15_GM000470

96. Nucleoside-triphosphatase (CTP) (NTP5), EC 3.6.1.15, 3.6.1.5
   CTP + H2O => CDP + H+ + Phosphate  (cytosol)
   Genes: CS_bin_15_GM001904 or CS_bin_15_GM002028

97. Pyruvate kinase(4) (PYK4), EC 2.7.1.40
   CDP + H+ + Phosphoenolpyruvate => CTP + Pyruvate  (cytosol)
   Genes: CS_bin_15_GM002129

98. Nucleoside triphosphate pyrophosphorylase (ctp) (NTPP4), EC 3.6.1.65, 3.6.1.8, 3.6.1.9
   CTP + H2O => CMP + H+ + Diphosphate  (cytosol)
   Genes: CS_bin_15_GM000586

99. Ribonucleoside triphosphate reductase  CTP (RNTR3), EC 1.17.4.2
   CTP + Reduced thioredoxin => DCTP + H2O + Oxidized thioredoxin  (cytosol)
   Genes: CS_bin_15_GM002059

100. Nucleoside-diphosphate kinase (ATP:dCDP) (NDPK7), EC 2.7.4.6
   ATP + DCDP <=> ADP + DCTP  (cytosol)
   Genes: CS_bin_15_GM000187 or CS_bin_15_GM000470

101. Nucleoside triphosphate pyrophosphorylase (dctp) (NTPP3), EC 3.6.1.12, 3.6.1.65, 3.6.1.9
   DCTP + H2O => DCMP + H+ + Diphosphate  (cytosol)
   Genes: CS_bin_15_GM000586

102. 5'-nucleotidase (dCMP) (NTD3), EC 3.1.3.5, 3.1.3.89
   DCMP + H2O => Deoxycytidine + Phosphate  (cytosol)
   Genes: CS_bin_15_GM000557 or CS_bin_15_GM001473

103. Ribonucleoside-diphosphate reductase (CDP) (RNDR3), EC 1.17.4.1
   CDP + Reduced thioredoxin => DCDP + H2O + Oxidized thioredoxin  (cytosol)
   Genes: CS_bin_15_GM001282 or CS_bin_15_GM002121